Amino sugar and nucleotide sugar metabolism - Shigella flexneri 2003036
KEGG pathway sfn00520
Organism: Shigella flexneri 2003036 (Prokaryotes > Bacteria > Enterobacteria > Shigella)
Genes are placed on KEGG's reference pathway by orthology. The organism may not use every step.
Class: Metabolism > Carbohydrate metabolism

UDP-MurNAc biosynthesis, Fru-6P => UDP-MurNAc (module M00995, complete in this genome)
1. D-Fructose 6-phosphate => D-Glucosamine 6-phosphate. L-Glutamine + D-Fructose 6-phosphate <=> L-Glutamate + D-Glucosamine 6-phosphate (R00768, EC 2.6.1.16). Catalysed by glutamine---fructose-6-phosphate transaminase (isomerizing): SFy_5430.
2. D-Glucosamine 6-phosphate <=> alpha-D-Glucosamine 1-phosphate. alpha-D-Glucosamine 1-phosphate <=> D-Glucosamine 6-phosphate (R02060, EC 5.4.2.10). Catalysed by phosphoglucosamine mutase: SFy_4595.
3. alpha-D-Glucosamine 1-phosphate => N-Acetyl-alpha-D-glucosamine 1-phosphate. Acetyl-CoA + alpha-D-Glucosamine 1-phosphate <=> CoA + N-Acetyl-alpha-D-glucosamine 1-phosphate (R05332, EC 2.3.1.157). Catalysed by bifunctional UDP-N-acetylglucosamine pyrophosphorylase / glucosamine-1-phosphate N-acetyltransferase: SFy_5431.
4. N-Acetyl-alpha-D-glucosamine 1-phosphate => UDP-N-acetyl-alpha-D-glucosamine. UTP + N-Acetyl-alpha-D-glucosamine 1-phosphate <=> Diphosphate + UDP-N-acetyl-alpha-D-glucosamine (R00416, EC 2.7.7.23). Catalysed by bifunctional UDP-N-acetylglucosamine pyrophosphorylase / glucosamine-1-phosphate N-acetyltransferase: SFy_5431.
5. UDP-N-acetyl-alpha-D-glucosamine => UDP-N-acetyl-3-(1-carboxyvinyl)-D-glucosamine. Phosphoenolpyruvate + UDP-N-acetyl-alpha-D-glucosamine <=> UDP-N-acetyl-3-(1-carboxyvinyl)-D-glucosamine + Orthophosphate (R00660, EC 2.5.1.7). Catalysed by UDP-N-acetylglucosamine 1-carboxyvinyltransferase: SFy_4613.
6. UDP-N-acetyl-3-(1-carboxyvinyl)-D-glucosamine => UDP-N-acetylmuramate. UDP-N-acetylmuramate + NAD+ <=> UDP-N-acetyl-3-(1-carboxyvinyl)-D-glucosamine + NADH + H+ (R03191, EC 1.3.1.98). Catalysed by UDP-N-acetylmuramate dehydrogenase: SFy_5798. Alternatively: UDP-N-acetylmuramate + NADP+ <=> UDP-N-acetyl-3-(1-carboxyvinyl)-D-glucosamine + NADPH + H+ (R03192, EC 1.3.1.98). Catalysed by UDP-N-acetylmuramate dehydrogenase: SFy_5798.

UDP-Glc biosynthesis, Glc => UDP-Glc (module M00549, complete in this genome)
1. alpha-D-Glucose => alpha-D-Glucose 6-phosphate. ATP + alpha-D-Glucose <=> ADP + alpha-D-Glucose 6-phosphate (R01786, EC 2.7.1.2). Catalysed by glucokinase: SFy_3482.
2. alpha-D-Glucose 6-phosphate <=> D-Glucose 1-phosphate. D-Glucose 1-phosphate <=> alpha-D-Glucose 6-phosphate (R00959, EC 5.4.2.2). Catalysed by phosphoglucomutase: SFy_0818.
3. D-Glucose 1-phosphate <=> UDP-glucose. UTP + D-Glucose 1-phosphate <=> Diphosphate + UDP-glucose (R00289, EC 2.7.7.9). Catalysed by UTP--glucose-1-phosphate uridylyltransferase: SFy_1781, SFy_2990.

GDP-Man biosynthesis, Fru-6P => GDP-Man (module M01000, complete in this genome)
1. D-Fructose 6-phosphate <=> D-Mannose 6-phosphate. D-Mannose 6-phosphate <=> D-Fructose 6-phosphate (R00772, EC 5.3.1.8). Catalysed by mannose-6-phosphate isomerase: SFy_2338.
2. D-Mannose 6-phosphate <=> D-Mannose 1-phosphate (R01818, EC 5.4.2.8). Catalysed by phosphomannomutase: SFy_2998.
3. D-Mannose 1-phosphate <=> GDP-mannose. GTP + D-Mannose 1-phosphate <=> Diphosphate + GDP-mannose (R00885, EC 2.7.7.13). Catalysed by mannose-1-phosphate guanylyltransferase: SFy_3000.

UDP-Gal biosynthesis, Gal => UDP-Gal (module M00554, complete in this genome)
1. alpha-D-Galactose => alpha-D-Galactose 1-phosphate. ATP + alpha-D-Galactose <=> ADP + alpha-D-Galactose 1-phosphate (R01092, EC 2.7.1.6). Catalysed by galactokinase: SFy_0723.
2. alpha-D-Galactose 1-phosphate <=> UDP-alpha-D-galactose. UDP-glucose + alpha-D-Galactose 1-phosphate <=> D-Glucose 1-phosphate + UDP-alpha-D-galactose (R00955, EC 2.7.7.12). Catalysed by UDPglucose--hexose-1-phosphate uridylyltransferase: SFy_0722.

Further reactions
- 1,6-Anhydro-N-acetyl-beta-muramate => N-Acetylmuramic acid 6-phosphate. ATP + 1,6-Anhydro-N-acetyl-beta-muramate + H2O <=> ADP + N-Acetylmuramic acid 6-phosphate (R12755, EC 2.7.1.170). Catalysed by anhydro-N-acetylmuramic acid kinase: SFy_2385.
- UDP-glucose => UDP-glucuronate. UDP-glucose + H2O + 2 NAD+ <=> UDP-glucuronate + 2 NADH + 2 H+ (R00286, EC 1.1.1.22). Catalysed by UDPglucose 6-dehydrogenase: SFy_2977.
- N-Acetyl-D-glucosamine => N-Acetyl-D-glucosamine 6-phosphate. ATP + N-Acetyl-D-glucosamine <=> ADP + N-Acetyl-D-glucosamine 6-phosphate (R01201, EC 2.7.1.59). Catalysed by N-acetylglucosamine kinase: SFy_1614.
- UDP-glucose <=> UDP-alpha-D-galactose (R00291, EC 5.1.3.2). Catalysed by UDP-glucose 4-epimerase: SFy_0721.
- D-Glucosamine 6-phosphate => D-Fructose 6-phosphate. D-Glucosamine 6-phosphate + H2O <=> D-Fructose 6-phosphate + Ammonia (R00765, EC 3.5.99.6). Catalysed by glucosamine-6-phosphate deaminase: SFy_0835.
- UDP-N-acetyl-alpha-D-glucosamine <=> UDP-N-acetyl-D-mannosamine (R00420, EC 5.1.3.14). Catalysed by UDP-N-acetylglucosamine 2-epimerase (non-hydrolysing): SFy_5512.
- N-Acetyl-D-mannosamine => N-Acetyl-D-mannosamine 6-phosphate. ATP + N-Acetyl-D-mannosamine <=> ADP + N-Acetyl-D-mannosamine 6-phosphate (R02705, EC 2.7.1.60). Catalysed by N-acylmannosamine kinase: SFy_4648.
- N-Acetyl-D-mannosamine 6-phosphate <=> N-Acetyl-D-glucosamine 6-phosphate. N-Acetyl-D-glucosamine 6-phosphate <=> N-Acetyl-D-mannosamine 6-phosphate (R02087, EC 5.1.3.9). Catalysed by N-acylglucosamine-6-phosphate 2-epimerase: SFy_4649.
- N-Acetyl-D-glucosamine 6-phosphate => D-Glucosamine 6-phosphate. N-Acetyl-D-glucosamine 6-phosphate + H2O <=> D-Glucosamine 6-phosphate + Acetate (R02059, EC 3.5.1.25). Catalysed by N-acetylglucosamine-6-phosphate deacetylase: SFy_0836.
- N-Acetyl-D-glucosamine => N-Acetyl-D-glucosamine 6-phosphate. Protein N(pi)-phospho-L-histidine + N-Acetyl-D-glucosamine <=> Protein histidine + N-Acetyl-D-glucosamine 6-phosphate (R05199, EC 2.7.1.193). Catalysed by sugar PTS system EIIA component: SFy_3511; N-acetylglucosamine PTS system EIICBA or EIICB component: SFy_0833.
- Chitobiose => N-Acetyl-D-glucosamine. Chitobiose + H2O <=> 2 N-Acetyl-D-glucosamine (R00022, EC 3.2.1.52). Catalysed by beta-N-acetylhexosaminidase: SFy_1601.
- N-Acetylmuramic acid 6-phosphate <=> N-Acetyl-D-glucosamine 6-phosphate. (R)-Lactate + N-Acetyl-D-glucosamine 6-phosphate <=> N-Acetylmuramic acid 6-phosphate + H2O (R08555, EC 4.2.1.126). Catalysed by N-acetylmuramic acid 6-phosphate etherase: SFy_3526.
- N-Acetylmuramate => N-Acetylmuramic acid 6-phosphate. N-Acetylmuramate + Protein N(pi)-phospho-L-histidine <=> N-Acetylmuramic acid 6-phosphate + Protein histidine (R08559, EC 2.7.1.192). Catalysed by sugar PTS system EIIA component: SFy_3511; N-acetylmuramic acid PTS system EIICB component: SFy_3527.
- alpha-D-Glucose 6-phosphate <=> beta-D-Fructose 6-phosphate (R02740, EC 5.3.1.9). Catalysed by glucose-6-phosphate isomerase: SFy_6003.
- alpha-D-Glucose 6-phosphate <=> D-Fructose 6-phosphate (R13199, EC 5.3.1.9). Catalysed by glucose-6-phosphate isomerase: SFy_6003.
- D-Glucose 1-phosphate <=> ADP-glucose. ATP + D-Glucose 1-phosphate <=> Diphosphate + ADP-glucose (R00948, EC 2.7.7.27). Catalysed by glucose-1-phosphate adenylyltransferase: SFy_4913.
- D-Mannose => D-Mannose 6-phosphate. Protein N(pi)-phospho-L-histidine + D-Mannose <=> Protein histidine + D-Mannose 6-phosphate (R02630, EC 2.7.1.191). Catalysed by mannose PTS system EIIAB component: SFy_2023; mannose PTS system EIIC component: SFy_2022; mannose PTS system EIID component: SFy_2020.
- GDP-L-fucose <=> GDP-4-dehydro-6-deoxy-D-mannose. GDP-L-fucose + NADP+ <=> GDP-4-dehydro-6-deoxy-D-mannose + NADPH + H+ (R05692, EC 1.1.1.271). Catalysed by GDP-L-fucose synthase: SFy_3004.
- D-Fructose => D-Fructose 6-phosphate. ATP + D-Fructose <=> ADP + D-Fructose 6-phosphate (R00760, EC 2.7.1.4). Catalysed by fructokinase: SFy_0413.
- D-Glucose => alpha-D-Glucose 6-phosphate. Protein N(pi)-phospho-L-histidine + D-Glucose <=> Protein histidine + alpha-D-Glucose 6-phosphate (R02738, EC 2.7.1.199). Catalysed by sugar PTS system EIIA component: SFy_3511; glucose PTS system EIICB or EIICBA component: SFy_1592; maltose/glucose PTS system EIICB component: SFy_2353.

Other genes on the map
- SFy_4651: hypothetical protein [K01639; EC 4.1.3.3]
- SFy_5513: UDP-N-acetyl-D-mannosamine dehydrogenase [K02472; EC 1.1.1.336]
- SFy_3321: YbfG [K10011; EC 2.1.2.13, 1.1.1.305]
- SFy_3316: ArnB [K07806; EC 2.6.1.87]
- SFy_3318: Undecaprenyl-phosphate 4-deoxy-4-formamido-L-arabinose transferase [K10012; EC 2.4.2.53]
- SFy_3322: hypothetical protein [K13014; EC 3.5.1.-]
- SFy_3006: GDP-mannose 4,6-dehydratase [K01711; EC 4.2.1.47]

Compounds on the reference map, across all species
UDP-glucose; D-Glucose; UDP-N-acetyl-alpha-D-glucosamine; UDP-alpha-D-galactose; D-Fructose 6-phosphate; D-Fructose; GDP-mannose; D-Glucose 1-phosphate; CMP-N-acetylneuraminate; N-Acetyl-D-glucosamine; D-Mannose; UDP-glucuronate; D-Xylose; UDP-D-xylose; D-Glucuronate; UDP-N-acetyl-D-galactosamine; D-Arabinose; L-Arabinose; alpha-D-Glucose; N-Acetylneuraminate; D-Mannose 6-phosphate; GDP-L-fucose; D-Glucosamine; D-Galacturonate; D-Glucosamine 6-phosphate; N-Acetyl-D-glucosamine 6-phosphate; GDP-glucose; alpha-D-Galactose 1-phosphate; Chitin; ADP-glucose; CDP-glucose; UDP-D-galacturonate; D-Mannose 1-phosphate; N-Acetyl-D-mannosamine; alpha-D-Glucose 6-phosphate; Pectin; Chitosan; UDP-L-arabinose; GDP-D-mannuronate; alpha-D-Galactose; Ferricytochrome b5; Ferrocytochrome b5; L-Fucose; UDP-N-acetylmuramate; N-Acetyl-D-galactosamine; UDP-N-acetyl-D-mannosamine; CDP-4-dehydro-6-deoxy-D-glucose; GDP-4-dehydro-6-deoxy-D-mannose; UDP-apiose; Chitobiose; CDP-abequose; UDP-L-rhamnose; GDP-L-galactose; 1,4-beta-D-Xylan; Arabinan; N-Acetylmuramate; GDP-6-deoxy-D-talose; L-Fucose 1-phosphate; GDP-6-deoxy-D-mannose; N-Glycoloyl-neuraminate; CDP-3,6-dideoxy-D-glucose; CDP-3,6-dideoxy-D-mannose; CMP-N-glycoloylneuraminate; UDP-alpha-D-galactofuranose; beta-L-Arabinose 1-phosphate; 1-Phospho-alpha-D-galacturonate; UDP-4-dehydro-6-deoxy-D-glucose; N-Acetyl-D-mannosamine 6-phosphate; CDP-4-dehydro-3,6-dideoxy-D-glucose; N-Acetyl-alpha-D-glucosamine 1-phosphate; UDP-N-acetyl-2-amino-2-deoxy-D-glucuronate; UDP-2-acetamido-4-dehydro-2,6-dideoxyglucose; UDP-2-acetamido-4-amino-2,4,6-trideoxy-alpha-D-glucose; UDP-N-acetyl-3-(1-carboxyvinyl)-D-glucosamine; D-Glucuronate 1-phosphate; D-Glucosaminide; alpha-D-Glucosamine 1-phosphate; UDP-N-acetyl-D-mannosaminouronate; N-Acetylneuraminate 9-phosphate; D-Galactosamine 6-phosphate; UDP-6-sulfoquinovose; UDP-N-acetyl-D-galactosaminuronic acid; GDP-L-gulose; UDP-L-Ara4N; UDP-L-Ara4FN; UDP-L-Ara4O; Undecaprenyl phosphate alpha-L-Ara4FN; Undecaprenyl phosphate alpha-L-Ara4N; alpha-D-Arabinopyranose 1-phosphate; N-Acetylmuramic acid 6-phosphate; GDP-D-arabinopyranose; CDP-4-dehydro-3,6-dideoxy-D-glucose epimer; CDP-ascarylose; UDP-4-keto-rhamnose; N-Acetyl-alpha-D-galactosamine 1-phosphate; UDP-L-arabinofuranose; UDP-2,3-diacetamido-2,3-dideoxy-alpha-D-glucuronate; UDP-2,3-diacetamido-2,3-dideoxy-alpha-D-mannuronate; 1,6-Anhydro-N-acetyl-beta-muramate; UDP-2-acetamido-2,6-dideoxy-beta-L-arabino-hexos-4-ulose; UDP-4-amino-4,6-dideoxy-N-acetyl-beta-L-altrosamine; UDP-2,4-bis(acetamido)-2,4,6-trideoxy-beta-L-altropyranose; 2,4-Bis(acetamido)-2,4,6-trideoxy-beta-L-altropyranose; Pseudaminic acid; CMP-pseudaminic acid; UDP-N,N'-diacetylbacillosamine; UDP-2-acetamido-3-amino-2,3-dideoxy-alpha-D-glucuronate; UDP-2-acetamido-2-deoxy-alpha-D-ribo-hex-3-uluronate; N,N'-Diacetyllegionaminate; CMP-N,N'-diacetyllegionaminate; 2,4-Diacetamido-2,4,6-trideoxy-D-mannopyranose; GDP-4-amino-4,6-dideoxy-alpha-D-mannose; GDP-4-acetamido-4,6-dideoxy-alpha-D-mannose; 3-Deoxy-D-glycero-D-galacto-non-2-ulopyranosonate; N-Acetylmuramic acid alpha-1-phosphate; 3-Deoxy-D-glycero-D-galacto-non-2-ulopyranosonate 9-phosphate; CMP-3-deoxy-D-glycero-D-galacto-non-2-ulopyranosonate; alpha-D-Galactosamine 1-phosphate

Modules complete in this genome
- UDP-Glc biosynthesis, Glc => UDP-Glc (M00549)
- UDP-Gal biosynthesis, Gal => UDP-Gal (M00554)
- UDP-GlcNAc biosynthesis, prokaryotes, Fru-6P => UDP-GlcNAc (M00909)
- UDP-MurNAc biosynthesis, Fru-6P => UDP-MurNAc (M00995)
- GDP-Man biosynthesis, Fru-6P => GDP-Man (M01000)

Related pathways
- Glycolysis / Gluconeogenesis; Pentose and glucuronate interconversions; Fructose and mannose metabolism; Galactose metabolism; Ascorbate and aldarate metabolism; Starch and sucrose metabolism; Polyketide sugar unit biosynthesis; Acarbose and validamycin biosynthesis; Lipopolysaccharide biosynthesis; Peptidoglycan biosynthesis
